Phospholipid Biosynthesis CL(15:0/15:1(9Z)/15:1(11Z)/25:1(9Z)) (PW760859)

Organism: Escherichia coli
Category: Metabolic

Summary
Phospholipids are membrane components in E. coli. The major phospholipids of E. coli are phosphatidylethanolamine, phosphatidylglycerol and cardiolipin. All phospholipids contain sn-glycerol-3-phosphate esterified with fatty acids at the sn-1 and sn-2 positions. The reaction starts from a glycerone phosphate (dihydroxyacetone phosphate) produced in glycolysis. The glycerone phosphate is transformed to a sn-glycerol 3-phosphate (glycerol 3 phosphate) by NADPH driven glycerol-3-phosphate dehydrogenase. Sn-glycerol 3-phosphate is transformed to a 1-acyl-sn-glycerol 3-phosphate(1-oleyl-2-lyso-phosphatidate , 1-palmitoylglycerol 3-phosphate , 1-stearoyl-sn-glycerol 3-phosphate). This can be achieve by a sn-glycerol-3-phosphate 1-0-acyltransferase that interacts either with a long-chain acyl-CoA or with an acyl-[acp]. The 1-acyl-sn-glycerol 3-phosphate is transformed into a 1,2-diacyl-sn-glycerol 3-phosphate through a 1-acylglycerol-3-phosphate O-acyltransferase. This compound is then converted into a CPD-diacylglycerol through a CTP (phosphatidate cytididyltransferase. CPD-diacylglycerol can be transformed either to a L-1-phosphatidylserine or a L-1-phosphatidylglycerol-phosphate through a phosphatidylserine synthase or a phosphatidylglycerophosphate synthase respectively. The L-1-phosphatidylserine transforms into L-1-phosphatidylethanolamine through a phosphatidylserine decarboxylase, o the other hand L-1-phosphatidylglycerol-phosphate gets transformed into a L-1-phosphatidyl-glycerol through a phosphatidylglycerophosphatase. These 2 products combines produce a cardiolipin and a ethanolamine. The L-1 phosphatidyl-glycerol can also interact with cardiolipin synthase resulting in a glycerol and a cardiolipin.

References
PMID 26443744